tRNA charging in Methanosarcina acetivorans C2A
Subsystem of iMAC868 (jplfaria/play), a genome-scale metabolic model of Methanosarcina acetivorans C2A. It holds 17 reactions and 21 genes.
The model file names no subsystems; reactions are grouped by the subsystem or pathway that their identifiers have in BiGG, VMH, KEGG or MetaCyc, so a group may be only a fragment of its pathway.

1. tyrosyl-tRNA synthetase (TYRTRS), EC 6.1.1.1
   TRNA(Tyr) + ATP C10H12N5O13P3 + L-Tyrosine → L-Tyrosyl-tRNA(Tyr) + AMP C10H12N5O7P + Diphosphate  (cytosol)
   Genes: MA_RS04250

2. Alanyl-tRNA synthetase (ALATRS), EC 6.1.1.7
   L-Alanine + TRNA(Ala) + ATP C10H12N5O13P3 → L-Alanyl-tRNA(Ala) + Diphosphate + AMP C10H12N5O7P  (cytosol)
   Genes: alaS or alaXM

3. Cysteinyl-tRNA synthetase (CYSTRS), EC 6.1.1.15, 6.1.1.16
   L-Cysteine + TRNA(Cys) + ATP C10H12N5O13P3 → L-Cysteinyl-tRNA(Cys) + Diphosphate + AMP C10H12N5O7P  (cytosol)
   Genes: cysS

4. Histidyl-tRNA synthetase (HISTRS), EC 6.1.1.21
   L-Histidine + ATP C10H12N5O13P3 + TRNA(His) → AMP C10H12N5O7P + Diphosphate + L-Histidyl-tRNA(His)  (cytosol)
   Genes: hisS

5. Tryptophanyl-tRNA synthetase (TRPTRS), EC 6.1.1.2
   L-Tryptophan + TRNA(Trp) + ATP C10H12N5O13P3 → Diphosphate + AMP C10H12N5O7P + L-Tryptophanyl-tRNA(Trp)  (cytosol)
   Genes: MA_RS00935

6. Lysyl-tRNA synthetase (LYSTRS), EC 6.1.1.6
   L-Lysine + TRNA(Lys) + ATP C10H12N5O13P3 → Diphosphate + AMP C10H12N5O7P + L-Lysine-tRNA (Lys)  (cytosol)
   Genes: (lysS or aspS) or lysS

7. Valyl-tRNA synthetase (VALTRS), EC 6.1.1.9
   TRNA(Val) + L-Valine + ATP C10H12N5O13P3 → L-Valyl-tRNA(Val) + AMP C10H12N5O7P + Diphosphate  (cytosol)
   Genes: ileS or MA_RS15970

8. Seryl-tRNA synthetase (SERTRS), EC 6.1.1.11
   TRNA(Ser) + L-Serine + ATP C10H12N5O13P3 → AMP C10H12N5O7P + Diphosphate + L-Seryl-tRNA(Ser)  (cytosol)
   Genes: serS

9. Threonyl-tRNA synthetase (THRTRS), EC 6.1.1.3
   L-Threonine + ATP C10H12N5O13P3 + TRNA(Thr) → Diphosphate + AMP C10H12N5O7P + L-Threonyl-tRNA(Thr)  (cytosol)
   Genes: MA_RS15190

10. Phenylalanyl-tRNA synthetase (PHETRS), EC 6.1.1.20
   L-Phenylalanine + TRNA(Phe) + ATP C10H12N5O13P3 → AMP C10H12N5O7P + L-Phenylalanyl-tRNA(Phe) + Diphosphate  (cytosol)
   Genes: (pheS and pheT) or (sepS and pheT)

11. Methionyl-tRNA synthetase (METTRS), EC 6.1.1.10
   TRNA(Met) + ATP C10H12N5O13P3 + L-Methionine → AMP C10H12N5O7P + Diphosphate + L-Methionyl-tRNA (Met)  (cytosol)
   Genes: metG

12. Prolyl-tRNA synthetase (PROTRS), EC 6.1.1.15
   L-Proline + ATP C10H12N5O13P3 + TRNA(Pro) → AMP C10H12N5O7P + Diphosphate + L-Prolyl-tRNA(Pro)  (cytosol)
   Genes: proS

13. Glycyl-tRNA synthetase (GLYTRS), EC 6.1.1.14
   Glycine + TRNA(Gly) + ATP C10H12N5O13P3 → Glycyl-tRNA(Gly) + AMP C10H12N5O7P + Diphosphate  (cytosol)
   Genes: glyS

14. Leucyl-tRNA synthetase (LEUTRS), EC 6.1.1.4
   ATP C10H12N5O13P3 + TRNA(Leu) + L-Leucine → AMP C10H12N5O7P + L-Leucyl-tRNA(Leu) + Diphosphate  (cytosol)
   Genes: leuS

15. Arginyl-tRNA synthetase (ARGTRS), EC 6.1.1.19
   L-Arginine + TRNA(Arg) + ATP C10H12N5O13P3 → L-Arginyl-tRNA(Arg) + Diphosphate + AMP C10H12N5O7P  (cytosol)
   Genes: argS

16. Isoleucyl-tRNA synthetase (ILETRS), EC 6.1.1.5
   L-Isoleucine + ATP C10H12N5O13P3 + TRNA(Ile) → Diphosphate + AMP C10H12N5O7P + L-Isoleucyl-tRNA(Ile)  (cytosol)
   Genes: (ileS or MA_RS15970) or MA_RS18880

17. Aspartyl-tRNA synthetase (ASPTRS), EC 6.1.1.12, 6.1.1.23
   L-Aspartate + TRNA(Asp) + ATP C10H12N5O13P3 → AMP C10H12N5O7P + Diphosphate + L-Aspartyl-tRNA(Asp)  (cytosol)
   Genes: aspS

Genes: MA_RS04250, alaS, alaXM, cysS, hisS, MA_RS00935, lysS, aspS, ileS, MA_RS15970, serS, MA_RS15190, pheS, pheT, sepS, metG, proS, glyS, leuS, argS, MA_RS18880